One subsystem of 568703.30 (emmamglass/ProbioticsAndWomensHealth), a genome-scale metabolic model of Lacticaseibacillus rhamnosus GG: 4 reactions and 5 genes.
The model file names no subsystems; reactions are grouped by the subsystem or pathway that their identifiers have in BiGG, VMH, KEGG or MetaCyc, so a group may be only a fragment of its pathway.
The model names genes by KEGG entries, such as gsr:GS3922_09205. These are probably homologs, not this organism's own genes.

1. 3-Fumarylpyruvate Fumarylhydrolase, EC 3.7.1.-, 3.7.1.20, 3.7.1.5
   3-Fumarylpyruvate + H2O -> Pyruvate + Fumarate + H+  (cytosol)
   Genes: gsr:GS3922_09205

2. 4-Hydroxyphenylethanol:NAD+ oxidoreductase, EC 1.1.1.1, 1.1.1.90
   4-Hydroxyphenylacetaldehyde + NADH + H+ <-> Tyrosol + NAD  (cytosol)
   Genes: lrh:LGG_02693

3. 3,4-Dihydroxyphenylglycolaldehyde Reductase, EC 1.1.1.1
   3,4-Dihydroxymandelaldehyde + NADH + H+ <-> 3,4-Dihydroxyphenylethyleneglycol + NAD  (cytosol)
   Genes: reh:H16_B1699 or lros:LROSL1_0248 or lrh:LGG_00757

4. 4-Hydroxyphenylpyruvate:oxygen oxidoreductase (decarboxylating), EC 1.2.3.13
   2 p-hydroxyphenylpyruvate + O2 -> 2 4-Hydroxyphenylacetate + 2 CO2  (cytosol)

Subsystem: Tyrosine metabolism